1155766.14 (emmamglass/PATHGENN): Galactose metabolism
Organism: Enterococcus faecium Aus0004
24 reactions and 34 genes.
The model file names no subsystems; reactions are grouped by the subsystem or pathway that their identifiers have in BiGG, VMH, KEGG or MetaCyc, so a group may be only a fragment of its pathway.
Gene identifiers with a prefix, such as efu:HMPREF0351_10031, appear to be sequence matches in KEGG and can belong to other species.

reaction | equation | compartment | EC | gene rule | PMID
rxn15459_c: Protein-N(pai)-phosphohistidine:sugar N(pai)-phosphotransferase | beta-Lactose + Protein N-pros-phosphohistidine <-> Lactose-6-phosphate + Protein histidine | cytosol | 2.7.1.69 | efu:HMPREF0351_10031 or sst:SSUST3_1068 or sha:SH0847 or efc:EFAU004_00041 or suh:SAMSHR1132_20220 or srat:FY406_10210 or lalw:BTM29_01680 or eft:M395_00605 or efc:EFAU004_00040 or eat:EAT1b_1051 or laca:LAC1533_0055 | -
rxn02332_c: Lactose 6-phosphate 6-phosphogalactohydrolase | H2O + Lactose-6-phosphate <-> 6-Phospho-D-galactose + beta-D-Glucose | cytosol | 3.2.1.85 | efc:EFAU004_00039 | -
rxn06934_c: Protein-N(pai)-phosphohistidine:sugar N(pai)-phosphotransferase | Dulcose + Protein N-pros-phosphohistidine <-> Galactitol 1-phosphate + Protein histidine | cytosol | 2.7.1.69 | efc:EFAU004_01258 or efc:EFAU004_01257 or has:Halsa_0653 | -
rxn15728_c: Protein-N(pai)-phosphohistidine:N-Acetyl-D-galactosamine N(pai)-phosphotransferase | N-Acetyl-beta-D-galactosamine + Protein N-pros-phosphohistidine <-> N-Acetyl-D-galactosamine 6-phosphate + Protein histidine | cytosol | 2.7.1.69 | fmo:C4N19_04685 | -
rxn33087_c: ATP:D-tagatose-6-phosphate 1-phosphotransferase | D-Tagatose 6-phosphate + ATP <-> ADP + H+ + D-Tagatose 1,6-biphosphate | cytosol | 2.7.1.11, 2.7.1.144, 2.7.1.56 | efc:EFAU004_01946 or efu:HMPREF0351_11001 | -
rxn00787_c: D-Tagatose 1,6-Bisphosphate D-Glyceraldehyde-3-Phosphate-Lyase (Glycerone-Phosphate-Forming) | D-Tagatose 1,6-biphosphate <-> Glycerone-phosphate + Glyceraldehyde3-phosphate | cytosol | 4.1.2.40 | efc:EFAU004_01947 or sus:Acid_1436 or efc:EFAU004_01950 | -
rxn32803_c: CTP:D-Tagatose 6-phosphate 1-phosphotransferase | CTP + D-Tagatose 6-phosphate <-> H+ + CDP + D-Tagatose 1,6-biphosphate | cytosol | 2.7.1.11 | efu:HMPREF0351_11001 | -
rxn32571_c: ITP:D-Tagatose 6-phosphate 1-phosphotransferase | ITP + D-Tagatose 6-phosphate <-> H+ + IDP + D-Tagatose 1,6-biphosphate | cytosol | 2.7.1.11 | efu:HMPREF0351_11001 | -
rxn32492_c: UTP:D-Tagatose 6-phosphate 1-phosphotransferase | UTP + D-Tagatose 6-phosphate <-> UDP + H+ + D-Tagatose 1,6-biphosphate | cytosol | 2.7.1.11 | efu:HMPREF0351_11001 | -
rxn35560_c: Lactose galactohydrolase | H2O + beta-Lactose <-> beta D-Galactose + ALPHA-D-GLUCOSE | cytosol | 3.2.1.108 | pmw:B2K_29645 or fmg:HYN48_03960 or efc:EFAU004_01584 or efc:EFAU004_01583 | -
rxn15139_c: Melibiose Galactohydrolase | Melibiose + H2O <-> alpha-D-Galactose + ALPHA-D-GLUCOSE | cytosol | 3.2.1.22 | efc:EFAU004_01585 | -
rxn38342_c: R06070 | Melitose + H2O <-> Sucrose + alpha-D-Galactose | cytosol | 3.2.1.-, 3.2.1.22 | efc:EFAU004_01585 | -
rxn33488_c: Sucrose Alpha-Glucohydrolase | H2O + Sucrose <-> D-Fructose + ALPHA-D-GLUCOSE | cytosol | 3.2.1.10, 3.2.1.20, 3.2.1.26 | cbe:Cbei_0735 or efc:EFAU004_01829 or efc:EFAU004_01838 or efc:EFAU004_00916 | -
rxn33560_c: Stachyose Fructohydrolase | H2O + Stachyose <-> D-Fructose + Manninotriose | cytosol | 3.2.1.26 | efc:EFAU004_01829 or efc:EFAU004_01838 | -
rxn31954_c: Raffinose Fructohydrolase | H2O + Melitose <-> D-Fructose + Melibiose | cytosol | 3.2.1.26 | efc:EFAU004_01829 or efc:EFAU004_01838 | -
rxn34778_c: Manninotriose Galactohydrolase | Manninotriose + H2O <-> Galactose + Melibiose | cytosol | 3.2.1.22 | efc:EFAU004_01585 | -
rxn34772_c: Galactosylglycerol Galactohydrolase | Galactosylglycerol + H2O <-> Glycerol + Galactose | cytosol | 3.2.1.22 | efc:EFAU004_01585 | -
rxn34777_c: Melibiitol Galactohydrolase | Melibiitol + H2O <-> Galactose + Sorbitol | cytosol | 3.2.1.22 | efc:EFAU004_01585 | -
rxn34769_c: Epimelibiose Galactohydrolase | Epimelibiose + H2O <-> D-Mannose + Galactose | cytosol | 3.2.1.22 | efc:EFAU004_01585 | -
rxn34779_c: 3-O-Alpha-D-Galactosyl-1D-Myo-Inositol Galactohydrolase | Galactinol + H2O <-> Galactose + L-Inositol | cytosol | 3.2.1.22 | efc:EFAU004_01585 | -
rxn34770_c: ATP:D-galactose 1-phosphotransferase | ATP + Galactose <-> D-Galactose 1-phosphate + ADP + H+ | cytosol | 2.7.1.6 | efc:EFAU004_00481 | -
rxn00701_c: UDPglucose:alpha-D-galactose-1-phosphate uridylyltransferase | UDP-glucose + D-Galactose 1-phosphate <-> UDP-galactose + Glucose-1-phosphate | cytosol | 2.7.7.12 | efc:EFAU004_01743 | -
rxn38829_c: 4-epimerase | UDP-glucose <-> UDP-galactose | cytosol | 5.1.3.2 | efc:EFAU004_01365 or efc:EFAU004_01744 | -
rxn38341_c: R03634 | Stachyose + H2O <-> Melitose + alpha-D-Galactose | cytosol | 3.2.1.22 | efc:EFAU004_01585 | -